One subsystem of Path2Models BMID000000140427, a genome-scale metabolic model of Escherichia coli (strain K12 / W3110 / ATCC 27325 / DSM 5911): 33 reactions and 39 genes.
The model assigns no subsystems; reactions are grouped by the KEGG pathway of their KEGG reaction, so a group may be only a fragment of its pathway. Arrows are two-way because the pipeline did not curate directions.

reaction | equation | compartment | EC | gene rule | PMID
D-fructose-1,6-bisphosphate D-glyceraldehyde-3-phosphate-lyase (glycerone-phosphate-forming) | D-fructofuranose 1,6-bisphosphate(4-) <=> D-glyceraldehyde 3-phosphate + glycerone phosphate | intracellular | 4.1.2.13 | Y75_p2059 or Y75_p2856 | -
D-glyceraldehyde-3-phosphate aldose-ketose-isomerase | glycerone phosphate <=> D-glyceraldehyde 3-phosphate | intracellular | 5.3.1.1 | Y75_p3268 | -
D-Fructose 1-phosphate D-glyceraldehyde-3-phosphate-lyase | D-glyceraldehyde + glycerone phosphate <=> D-fructofuranose 1-phosphate(2-) | intracellular | 4.1.2.13 | Y75_p2059 or Y75_p2856 | -
Protein-N(pai)-phosphohistidine:sugar N(pai)-phosphotransferase | 2 H(+) + Protein histidine + D-fructofuranose 1-phosphate(2-) <=> beta-D-fructofuranose + Protein N(pi)-phospho-L-histidine | intracellular | 2.7.1.69 | Y75_p2129 or Y75_p2131 | -
Protein-N(pai)-phosphohistidine:sugar N(pai)-phosphotransferase | 2 H(+) + Protein histidine + D-sorbitol-6-phosphate <=> D-mannitol + Protein N(pi)-phospho-L-histidine | intracellular | 2.7.1.69 | Y75_p2863 or Y75_p2864 or Y75_p3576 | -
Protein-N(pai)-phosphohistidine:sugar N(pai)-phosphotransferase | 2 H(+) + D-mannopyranose 6-phosphate(2-) + Protein histidine <=> D-mannopyranose + Protein N(pi)-phospho-L-histidine | intracellular | 2.7.1.69 | Y75_p1792 or Y75_p1793 or Y75_p1794 | -
Protein-N(pai)-phosphohistidine:sugar N(pai)-phosphotransferase | 2 H(+) + D-glucitol 6-phosphate + Protein histidine <=> D-glucitol + Protein N(pi)-phospho-L-histidine | intracellular | 2.7.1.69 | Y75_p2640 or Y75_p2641 or Y75_p2642 | -
ATP:D-mannose 6-phosphotransferase | H(+) + D-mannopyranose 6-phosphate(2-) + ADP <=> D-mannopyranose + ATP | intracellular | 2.7.1.1, 2.7.1.7 | Y75_p1792 or Y75_p1793 or Y75_p1794 | -
alpha-D-Glucose aldose-ketose-isomerase | alpha-D-glucose <=> beta-D-fructofuranose | intracellular | 5.3.1.5 | Y75_p3610 | -
D-Fructose 2-phosphate phosphatase | H2O + beta-D-fructofuranose 2-phosphate(2-) <=> beta-D-fructofuranose + phosphate | intracellular | 3.1.3.- | Y75_p1702 or Y75_p2259 | -
ATP:D-fructose 6-phosphotransferase | H(+) + ADP + beta-D-fructofuranose 6-phosphate(2-) <=> beta-D-fructofuranose + ATP | intracellular | 2.7.1.1, 2.7.1.4 | Y75_p0383 | -
ATP:D-fructose 1-phosphotransferase | H(+) + ADP + D-fructofuranose 1-phosphate(2-) <=> beta-D-fructofuranose + ATP | intracellular | 2.7.1.3 | Y75_p2129 or Y75_p2131 | -
ATP:D-fructose-1-phosphate 6-phosphotransferase | H(+) + D-fructofuranose 1,6-bisphosphate(4-) + ADP <=> ATP + D-fructofuranose 1-phosphate(2-) | intracellular | 2.7.1.56 | Y75_p2130 | -
L-Rhamnulose-1-phosphate lactaldehyde-lyase | (S)-lactaldehyde + glycerone phosphate <=> L-rhamnulose 1-phosphate(2-) | intracellular | 4.1.2.19 | Y75_p3284 | -
ATP:L-rhamnulose 1-phosphotransferase | H(+) + L-rhamnulose 1-phosphate(2-) + ADP <=> L-rhamnulose + ATP | intracellular | 2.7.1.5 | Y75_p3282 | -
L-Rhamnose ketol-isomerase | L-rhamnulose <=> L-rhamnopyranose | intracellular | 5.3.1.14 | Y75_p3283 | -
L-Fuculose-1-phosphate lactaldehyde-lyase | (S)-lactaldehyde + glycerone phosphate <=> L-fuculose 1-phosphate(2-) | intracellular | 4.1.2.17 | Y75_p2737 | -
ATP:L-fuculose 1-phosphotransferase | H(+) + L-fuculose 1-phosphate(2-) + ADP <=> L-fuculose + ATP | intracellular | 2.7.1.51 | Y75_p2740 | -
L-fucose aldose-ketose-isomerase | L-fuculose <=> L-fucose | intracellular | 5.3.1.25, 5.3.1.3 | Y75_p2739 | -
ATP:D-fructose-6-phosphate 1-phosphotransferase | H(+) + D-fructofuranose 1,6-bisphosphate(4-) + ADP <=> ATP + beta-D-fructofuranose 6-phosphate(2-) | intracellular | 2.7.1.11 | Y75_p1698 or Y75_p3271 or Y75_p3262 or Y75_p4117 | -
D-Fructose-1,6-bisphosphate 1-phosphohydrolase | H2O + D-fructofuranose 1,6-bisphosphate(4-) <=> beta-D-fructofuranose 6-phosphate(2-) + phosphate | intracellular | 3.1.3.11 | Y75_p3262 or Y75_p4117 or Y75_p1698 or Y75_p3271 | -
D-Mannitol-1-phosphate:NAD+ 5-oxidoreductase | H(+) + NADH(2-) + beta-D-fructofuranose 6-phosphate(2-) <=> NAD(+) + D-sorbitol-6-phosphate | intracellular | 1.1.1.140, 1.1.1.17 | Y75_p3575 | -
D-sorbitol-6-phosphate:NAD 2-oxidoreductase | H(+) + NADH(2-) + beta-D-fructofuranose 6-phosphate(2-) <=> D-glucitol 6-phosphate + NAD(+) | intracellular | 1.1.1.140 | Y75_p2643 | -
D-mannose-6-phosphate aldose-ketose-isomerase | beta-D-fructofuranose 6-phosphate(2-) <=> D-mannopyranose 6-phosphate(2-) | intracellular | 5.3.1.8 | Y75_p1589 | -
D-mannose 6-phosphate 1,6-phosphomutase | alpha-D-mannose 1-phosphate(2-) <=> D-mannopyranose 6-phosphate(2-) | intracellular | 5.4.2.8 | Y75_p2011 | -
diphosphate:D-fructose-6-phosphate 1-phosphotransferase | H(+) + D-fructofuranose 1,6-bisphosphate(4-) + phosphate <=> diphosphate(3-) + beta-D-fructofuranose 6-phosphate(2-) | intracellular | 2.7.1.90 | Y75_p1698 or Y75_p3262 or Y75_p3271 or Y75_p4117 | -
GTP:alpha-D-mannose-1-phosphate guanylyltransferase | H(+) + GTP + alpha-D-mannose 1-phosphate(2-) <=> diphosphate(3-) + GDP-alpha-D-mannose | intracellular | 2.7.7.13 | Y75_p2012 | -
GDP-mannose 4,6-hydro-lyase (GDP-4-dehydro-6-deoxy-D-mannose-forming) | H2O + GDP-4-dehydro-6-deoxy-alpha-D-mannose(2-) <=> GDP-alpha-D-mannose | intracellular | 4.2.1.47 | Y75_p2016 | -
GDP:D-mannose-1-phosphate guanylyltransferase | H(+) + GDP-alpha-D-mannose + phosphate <=> H(+) + GDP(2-) + alpha-D-mannose 1-phosphate(2-) | intracellular | 2.7.7.22 | Y75_p2012 | -
GDP-L-fucose:NADP+ 4-oxidoreductase (3,5-epimerizing) | H(+) + GDP-4-dehydro-6-deoxy-alpha-D-mannose(2-) + NADPH <=> GDP-beta-L-fucose(2-) + NADP(+) | intracellular | 1.1.1.271 | Y75_p2015 | -
R02261 | pyruvate + (S)-lactaldehyde <=> 2-dehydro-3-deoxy-L-rhamnonate | intracellular | 4.1.2.- | Y75_p2208 | -
L-Rhamnonate hydro-lyase | H2O + 2-dehydro-3-deoxy-L-rhamnonate <=> L-rhamnonate | intracellular | 4.2.1.90 | Y75_p2210 | -
alpha-D-mannosyl-3-phosphoglycerate phosphohydrolase | 2-(alpha-D-mannosyl)-D-glycerate + phosphate <=> 2-(alpha-D-mannosyl)-3-phosphonatoglycerate(3-) + H2O | intracellular | 3.1.3.70 | Y75_p1924 | -

Subsystem: Fructose and mannose metabolism